One subsystem of Phycisphaera-mikurensis (paromita98/RECONSTRUCTION-OF-GENOME-SCALE-METABOLIC-MODEL), a genome-scale metabolic model of Phycisphaera mikurensis: 25 reactions and 3 genes.

1. Ethanol:NAD+ oxidoreductase, EC 1.1.1.1
   NAD + Ethanol ⇌ H+ + NADH + Acetaldehyde  (cytosol)

2. Acetaldehyde:NAD+ oxidoreductase, EC 1.2.1.3, 1.1.1.70
   H2O + NAD + Acetaldehyde → 2 H+ + NADH + Acetate  (cytosol)
   Genes: NC_017080_1_3040676_3042100

3. Acetaldehyde:NADP+ oxidoreductase, EC 1.2.1.4
   H2O + NADP + Acetaldehyde → 2 H+ + NADPH + Acetate  (cytosol)

4. 3-aminopropanal:NAD+ oxidoreductase, EC 1.2.1.3, 1.1.1.70
   2 H+ + NADH + beta-Alanine ⇌ H2O + NAD + 3-Aminopropanal  (cytosol)
   Genes: NC_017080_1_3040676_3042100

5. Glycerol:NAD+ oxidoreductase, EC 1.1.1.1
   NAD + Glycerol ⇌ H+ + NADH + D-Glyceraldehyde  (cytosol)

6. Retinol:NAD+ oxidoreductase, EC 1.1.1.1
   NAD + Retinol ⇌ H+ + NADH + Retinal  (cytosol)

7. Propane-1,3-diol:NAD+ 1-oxidoreductase, EC 1.1.1.1
   H+ + NADH + Propanal ⇌ NAD + Optal  (cytosol)

8. Phenylethylalcohol:NAD+ oxidoreductase, EC 1.1.1.1
   NAD + 2-phenylethanol ⇌ H+ + NADH + alpha-Tolualdehyde  (cytosol)

9. Phenylacetaldehyde:NAD+ oxidoreductase, EC 1.2.1.39
   H2O + NAD + alpha-Tolualdehyde ⇌ H+ + NADH + PACT  (cytosol)
   Genes: NC_017080_1_3040685_3042103

10. 3,4-Dihydroxyphenylacetaldehyde:NAD+ oxidoreductase, EC 1.2.1.3, 1.1.1.70
   H2O + NAD + Protocatechuatealdehyde ⇌ 2 H+ + NADH + Homoprotocatechuate  (cytosol)
   Genes: NC_017080_1_3040676_3042100

11. 4-Hydroxyphenylethanol:NAD+ oxidoreductase, EC 1.1.1.1
   NAD + Tyrosol ⇌ H+ + NADH + 4-Hydroxyphenylacetaldehyde  (cytosol)

12. 4-Hydroxyphenylacetaldehyde:NAD+ oxidoreductase, EC 1.2.1.29
   H2O + NAD + 4-Hydroxyphenylacetaldehyde ⇌ 2 H+ + NADH + 4-Hydroxyphenylacetate  (cytosol)
   Genes: NC_017080_1_1053940_1055418 or NC_017080_1_3040676_3042100

13. rxn03282, EC 1.1.1.1
   NAD + 5beta-Cholestane-3alpha,7alpha,26-triol ⇌ H+ + NADH + 3alpha,7alpha-Dihydroxy-5beta-cholestan-26-al  (cytosol)

14. 3,4-Dihydroxyphenylethyleneglycol:NAD+ oxidoreductase, EC 1.1.1.1
   NAD + 3,4-Dihydroxyphenylethyleneglycol ⇌ H+ + NADH + 3,4-Dihydroxymandelaldehyde  (cytosol)

15. 3,4-Dihydroxymandelaldehyde:NAD+ oxidoreductase, EC 1.2.1.3, 1.1.1.70
   H2O + NAD + 3,4-Dihydroxymandelaldehyde ⇌ 2 H+ + NADH + Dihydroxymandelic acid  (cytosol)
   Genes: NC_017080_1_3040676_3042100

16. 3-Methoxy-4-hydroxyphenylglycolaldehyde:NAD+ oxidoreductase, EC 1.2.1.3, 1.1.1.70
   H2O + NAD + 3-Methoxy-4-hydroxyphenylglycolaldehyde ⇌ 2 H+ + NADH + Vanillylmandelic acid  (cytosol)
   Genes: NC_017080_1_3040676_3042100

17. 3-Methylbutanol:NAD(P) oxidoreductase, EC 1.1.1.1
   NAD + Isoamyl alcohol ⇌ H+ + NADH + 3-Methylbutanal  (cytosol)

18. 1-hydroxymethylnaphthalene:NAD+ oxidoreductase, EC 1.1.1.1
   NAD + 1-Naphthalenemethanol ⇌ H+ + NADH + 1-Naphthaldehyde  (cytosol)

19. (2-naphthyl)methanol:NAD+ oxidoreductase, EC 1.1.1.1
   NAD + (2-Naphthyl)methanol ⇌ H+ + NADH + 2-Naphthaldehyde  (cytosol)

20. Trichloroethanol:NAD+ oxidoreductase, EC 1.1.1.1
   H+ + NADH + Chloral hydrate → H2O + NAD + Trichloroethanol  (cytosol)

21. alcophosphamide:NAD+ oxidoreductase, EC 1.1.1.1
   H+ + NADH + Aldophosphamide ⇌ NAD + Alcophosphamide  (cytosol)

22. 2-phenyl-1,3-propanediol monocarbamate:NAD+ oxidoreductase, EC 1.1.1.1
   NAD + 2-Phenyl-1,3-propanediol monocarbamate ⇌ H+ + NADH + 3-Carbamoyl-2-phenylpropionaldehyde  (cytosol)

23. 4-hydroxy-5-phenyltetrahydro-1,3-oxazin-2-one:NAD+ oxidoreductase, EC 1.1.1.1
   NAD + 4-Hydroxy-5-phenyltetrahydro-1,3-oxazin-2-one ⇌ H+ + NADH + 5-Phenyl-1,3-oxazinane-2,4-dione  (cytosol)

24. trans-3-Chloro-2-propene-1-ol:NAD+ oxidoreductase, EC 1.1.1.1
   NAD + trans-3-Chloro-2-propene-1-ol ⇌ H+ + NADH + 3-Chloroallyl aldehyde  (cytosol)

25. cis-3-Chloro-2-propene-1-ol:NAD+ oxidoreductase, EC 1.1.1.1
   NAD + cis-3-Chloro-2-propene-1-ol ⇌ H+ + NADH + cis-3-Chloroallyl aldehyde  (cytosol)

Genes: NC_017080_1_3040676_3042100, NC_017080_1_3040685_3042103, NC_017080_1_1053940_1055418

Subsystem: L-tryptophan degradation V (side chain pathway)